AGORA2 Enterococcus faecium TX0133C: Pyrimidine catabolism
Organism: Enterococcus faecium TX0133C
13 reactions and 15 genes.

reaction | equation | compartment | EC | gene rule | PMID
2DOHMC5DPT: ATP:2-deoxy-5-hydroxymethylcytidine-5-diphosphate phosphotransferase | 2-Deoxy-5-hydroxymethylcytidine-5-diphosphate + ATP <=> 2-Deoxy-5-hydroxymethylcytidine-5-triphosphate + ADP | cytosol | - | WP_002321115.1 | -
DCMPDAi: dCMP deaminase irreversible | dCMP + Water + proton => dUMP + Ammonium | cytosol | - | HMPREF9527_RS02765 | -
DCTPAH: dCTP aminohydrolase (dUMP-forming) | dCTP + 2 Water => dUMP + Ammonium + Diphosphate | cytosol | - | E6A31_RS00255 [WP_002289205.1] or HMPREF9527_RS09140 | -
DCYTD: Deoxycytidine Deaminase | Deoxycytidine + Water + proton => Deoxyuridine + Ammonium | cytosol | 3.5.4.5 | (E6A31_RS00255 [WP_002289205.1] or HMPREF9527_RS09140) or HMPREF9527_RS02370 | -
DHORDnad: NAD dependent dihydoorotic acid dehydrogenase | (S)-dihydroorotate + Nicotinamide adenine dinucleotide => proton + Nicotinamide adenine dinucleotide - reduced + Orotate | cytosol | - | 749525.3.847_10.peg or 749525.3.848_11.peg | -
DHPM1: Dihydropyrimidinase (5, 6-Dihydrouracil) | 5,6-dihydrouracil + Water => N-carbamoyl-beta-alaninate + proton | cytosol | 3.5.2.2 | HMPREF9527_RS05280 | -
DUTPDP: DUTP Diphosphatase | dUTP + Water => dUMP + proton + Diphosphate | cytosol | 3.6.1.-, 3.6.1.23, 3.6.1.9 | HMPREF9527_RS07505 or (E6A31_RS05850 [WP_002289121.1] or HMPREF9527_RS02800) | -
r0236: 5, 6-Dihydrouracil:NAD+ Oxidoreductase | 5,6-dihydrouracil + Nicotinamide adenine dinucleotide => proton + Nicotinamide adenine dinucleotide - reduced + uracil | cytosol | 1.3.1.1 | HMPREF9527_RS03580 or E6A31_RS07455 [WP_002289140.1] | -
PYNP2r: Pyrimidine-Nucleoside Phosphorylase (Uracil) | hydrogenphosphate + Uridine <=> alpha-D-Ribose 1-phosphate + uracil | cytosol | 2.4.2.2, 2.4.2.3 | HMPREF9527_RS09150 or E6A31_RS00245 [WP_002289207.1] | -
PYNP1r: pyrimidine nucleoside phosphorylase cytosine | cytosine + alpha-D-Ribose 1-phosphate <=> Cytidine + hydrogenphosphate | cytosol | 2.4.2.2 | E6A31_RS00245 [WP_002289207.1] or HMPREF9527_RS09150 | -
CYTD: Cytidine Deaminase | Cytidine + Water + proton => Ammonium + Uridine | cytosol | 3.5.4.5 | (HMPREF9527_RS09140 or E6A31_RS00255 [WP_002289205.1]) or HMPREF9527_RS02370 | -
r0330: 5, 6-Dihydrothymine:NAD+ Oxidoreductase | proton + Nicotinamide adenine dinucleotide - reduced + Thymine => 5,6-dihydrothymine + Nicotinamide adenine dinucleotide | cytosol | 1.3.1.1 | HMPREF9527_RS03580 or E6A31_RS07455 [WP_002289140.1] | -
DHPM2: Dihydropyrimidinase (Dihydrothymine) | 5,6-dihydrothymine + Water => 3-Ureidoisobutyrate + proton | cytosol | 3.5.2.2 | HMPREF9527_RS05280 | -

Genes: WP_002321115.1, HMPREF9527_RS09140, E6A31_RS00255, HMPREF9527_RS02370, HMPREF9527_RS02765, 749525.3.847_10.peg, 749525.3.848_11.peg, HMPREF9527_RS05280, HMPREF9527_RS07505, E6A31_RS05850, HMPREF9527_RS02800, E6A31_RS00245, HMPREF9527_RS09150, HMPREF9527_RS03580, E6A31_RS07455